Valine, leucine and isoleucine degradation in Desulfovibrio sp. An276 (metagenomic species pangenome msp_1639)
Subsystem of Gut microbiome atlas model msp_1639, a genome-scale metabolic model of Desulfovibrio sp. An276 (metagenomic species pangenome msp_1639). It holds 3 reactions.
The model file names no subsystems; reactions are grouped by the subsystem or pathway that their identifiers have in BiGG, VMH, KEGG or MetaCyc, so a group may be only a fragment of its pathway.

reaction | equation | compartment | EC | gene rule | PMID
L-Leucine:2-oxoglutarate aminotransferase | 2-Oxoglutarate + L-Leucine <-> L-Glutamate + 4MOP | cytosol | 2.6.1.42, 2.6.1.6, 2.6.1.67 | - | -
L-Valine:2-oxoglutarate aminotransferase | 2-Oxoglutarate + L-Valine <-> L-Glutamate + 3-Methyl-2-oxobutanoate | cytosol | 2.6.1.42, 2.6.1.6 | - | -
L-Isoleucine:2-oxoglutarate aminotransferase | 2-Oxoglutarate + L-Isoleucine <-> L-Glutamate + 3MOP | cytosol | 2.6.1.42 | - | -